Staphylococcus aureus subsp. aureus N315 (4less/SysBioProject): Transport
Organism: Staphylococcus aureus subsp. aureus N315
86 reactions and 114 genes.

1. N-Acetyl-D-glucosamine transport via PEP:Pyr PTS
   N-Acetyl-D-glucosamine [extracellular space] + Phosphoenolpyruvate [cytosol] => N-Acetyl-D-glucosamine 6-phosphate [cytosol] + Pyruvate [cytosol]
   Genes: SA_RS08720

2. N-acetylneuraminate proton symport
   N-Acetylneuraminate [extracellular space] + H+ [extracellular space] => N-Acetylneuraminate [cytosol] + H+ [cytosol]
   Genes: SA_RS03085

3. Adenosine transport in via proton symport
   Adenosine [extracellular space] + H+ [extracellular space] => Adenosine [cytosol] + H+ [cytosol]

4. Alpha ketoglutaratemalate transporter
   2-Oxoglutarate [cytosol] + L-Malate [extracellular space] <=> 2-Oxoglutarate [extracellular space] + L-Malate [cytosol]
   Genes: SA_RS14220

5. L-alanine transport via ABC system
   L-Alanine [extracellular space] + ATP [cytosol] + H2O [cytosol] => ADP [cytosol] + L-Alanine [cytosol] + H+ [cytosol] + Phosphate [cytosol]
   Genes: SA_RS12780 and SA2227 and SA_RS08555

6. L alanine reversible transport via proton symport
   L-Alanine [extracellular space] + H+ [extracellular space] <=> L-Alanine [cytosol] + H+ [cytosol]
   Genes: SA_RS06765 or SA_RS04925

7. L-aspartate transport via ABC system, EC 3.6.3.21
   L-Aspartate [extracellular space] + ATP [cytosol] + H2O [cytosol] => ADP [cytosol] + L-Aspartate [cytosol] + H+ [cytosol] + Phosphate [cytosol]

8. Biotin uptake
   Biotin [extracellular space] + H+ [extracellular space] => Biotin [cytosol] + H+ [cytosol]

9. Choline transport via ABC system
   ATP [cytosol] + Choline [extracellular space] + H2O [cytosol] => ADP [cytosol] + Choline [cytosol] + H+ [cytosol] + Phosphate [cytosol]
   Genes: (SA_RS12840 and SA_RS12845 and SA_RS12835 and SA_RS12830) or (SA_RS03860 and SA_RS03855)

10. Choline transport via proton symport
   Choline [extracellular space] + H+ [extracellular space] <=> Choline [cytosol] + H+ [cytosol]
   Genes: SA_RS13780

11. Citrate-Mg transport in via proton symport
   Citrate-Mg [extracellular space] + H+ [extracellular space] => Citrate-Mg [cytosol] + H+ [cytosol]
   Genes: SA_RS13805

12. CO2 transporter via diffusion
   CO2 [extracellular space] <=> CO2 [cytosol]

13. Cobalt transport via ABC system
   ATP [cytosol] + Co2+ [extracellular space] + H2O [cytosol] => ADP [cytosol] + Co2+ [cytosol] + H+ [cytosol] + Phosphate [cytosol]
   Genes: (SA_RS14170 and SA_RS14165) or (SA_RS05255 and SA_RS05250) or (SA2020 and cbiO [SA_RS11625] and SA_RS11615)

14. L-carnitine transport via ABC system
   ATP [cytosol] + L-Carnitine [extracellular space] + H2O [cytosol] => ADP [cytosol] + L-Carnitine [cytosol] + H+ [cytosol] + Phosphate [cytosol]
   Genes: (SA_RS12840 and SA_RS12845 and SA_RS12835 and SA_RS12830) or (SA_RS03860 and SA_RS03855)

15. Cytosine transport in via proton symport
   Cytosine [extracellular space] + H+ [extracellular space] => Cytosine [cytosol] + H+ [cytosol]

16. L-cysteine transport via ABC system, EC 3.6.3.21
   ATP [cytosol] + L-Cysteine [extracellular space] + H2O [cytosol] => ADP [cytosol] + L-Cysteine [cytosol] + H+ [cytosol] + Phosphate [cytosol]

17. Cytidine transport in via sodium symport
   Cytidine [extracellular space] + Sodium [extracellular space] => Cytidine [cytosol] + Sodium [cytosol]
   Genes: SA_RS03445 or SA_RS01745 or SA_RS02820

18. Copper export via ATPase, EC 3.6.3, 3.6.3.4
   ATP [cytosol] + Cu2+ [cytosol] + H2O [cytosol] => ADP [cytosol] + Cu2+ [extracellular space] + H+ [cytosol] + Phosphate [cytosol]
   Genes: SA_RS13435

19. D-alanine transport via proton symport
   D-Alanine [extracellular space] + H+ [extracellular space] <=> D-Alanine [cytosol] + H+ [cytosol]
   Genes: SA_RS06765 or SA_RS04925

20. D lactate transport via proton symport
   H+ [extracellular space] + D-Lactate [extracellular space] <=> H+ [cytosol] + D-Lactate [cytosol]

21. Ethanol reversible transport
   Ethanol [extracellular space] <=> Ethanol [cytosol]

22. Galactitol transport via PEP:Pyr PTS
   Galactitol [extracellular space] + Phosphoenolpyruvate [cytosol] => Galactitol 1-phosphate [cytosol] + Pyruvate [cytosol]
   Genes: SA_RS01395 and SA_RS01400 and gatC [SA_RS01405]

23. D-glucose transport via PEP:Pyr PTS
   D-Glucose [extracellular space] + Phosphoenolpyruvate [cytosol] => D-Glucose 6-phosphate [cytosol] + Pyruvate [cytosol]
   Genes: SA_RS01095 and SA_RS07120 and (SA_RS13335 or SA_RS01375)

24. L-glutamate transport via ABC system, EC 3.6.3.21
   ATP [cytosol] + L-Glutamate [extracellular space] + H2O [cytosol] => ADP [cytosol] + L-Glutamate [cytosol] + H+ [cytosol] + Phosphate [cytosol]
   Genes: glnQ [SA_RS09460] and SA_RS09465

25. L glutamate transport via proton symport  reversible
   L-Glutamate [extracellular space] + H+ [extracellular space] <=> L-Glutamate [cytosol] + H+ [cytosol]
   Genes: SA_RS12470 or SA_RS12265

26. L glutamate transport via proton symport  reversible
   L-Glutamate [extracellular space] + H+ [extracellular space] => L-Glutamate [cytosol] + H+ [cytosol]
   Genes: SA_RS12470

27. Glycine betaine transport via ABC system
   ATP [cytosol] + Glycine betaine [extracellular space] + H2O [cytosol] => ADP [cytosol] + Glycine betaine [cytosol] + H+ [cytosol] + Phosphate [cytosol]
   Genes: (SA_RS12840 and SA_RS12845 and SA_RS12835 and SA_RS12830) or (SA_RS03860 and SA_RS03855)

28. Glycine betaine transport via proton symport, reversible
   Glycine betaine [extracellular space] + H+ [extracellular space] <=> Glycine betaine [cytosol] + H+ [cytosol]
   Genes: SA_RS11445 or SA_RS06725

29. Sn-Glycerol 3-phosphate transport via ABC system, EC 3.6.3.20
   ATP [cytosol] + Glycerol 3-phosphate [extracellular space] + H2O [cytosol] => ADP [cytosol] + Glycerol 3-phosphate [cytosol] + H+ [cytosol] + Phosphate [cytosol]
   Genes: SA_RS01215 and SA_RS01230 and SA_RS01225 and SA_RS01220

30. Glycerol-3-phosphate : phosphate antiporter
   Glycerol 3-phosphate [extracellular space] + Phosphate [cytosol] => Glycerol 3-phosphate [cytosol] + Phosphate [extracellular space]
   Genes: SA_RS01865

31. Glycine transport via ABC system
   ATP [cytosol] + Glycine [extracellular space] + H2O [cytosol] => ADP [cytosol] + Glycine [cytosol] + H+ [cytosol] + Phosphate [cytosol]
   Genes: SA_RS12780 and SA2227 and SA_RS08555

32. Guanine reversible transport via proton symport
   Guanine [extracellular space] + H+ [extracellular space] => Guanine [cytosol] + H+ [cytosol]

33. Hexadecanoate transport via proton symport
   H+ [extracellular space] + Hexadecanoate (n-C16:0) [extracellular space] => H+ [cytosol] + Hexadecanoate (n-C16:0) [cytosol]

34. Heme transport via ABC system, EC 3.6.3.41
   ATP [cytosol] + H2O [cytosol] + Protoheme [extracellular space] => ADP [cytosol] + H+ [cytosol] + Protoheme [cytosol] + Phosphate [cytosol]

35. L-histidine transport via ABC system, EC 3.6.3.21
   ATP [cytosol] + H2O [cytosol] + L-Histidine [extracellular space] => ADP [cytosol] + H+ [cytosol] + L-Histidine [cytosol] + Phosphate [cytosol]

36. L-isoleucine transport via ABC system
   ATP [cytosol] + H2O [cytosol] + L-Isoleucine [extracellular space] => ADP [cytosol] + H+ [cytosol] + L-Isoleucine [cytosol] + Phosphate [cytosol]

37. L isoleucine reversible transport via proton symport
   H+ [extracellular space] + L-Isoleucine [extracellular space] <=> H+ [cytosol] + L-Isoleucine [cytosol]
   Genes: SA_RS07035 or SA_RS01075

38. Lactose transport via PEP:Pyr PTS
   Lactose [extracellular space] + Phosphoenolpyruvate [cytosol] => Lactose-6-phosphate [cytosol] + Pyruvate [cytosol]
   Genes: SA_RS11470 and SA_RS11475

39. L-leucine transport via ABC system
   ATP [cytosol] + H2O [cytosol] + L-Leucine [extracellular space] => ADP [cytosol] + H+ [cytosol] + L-Leucine [cytosol] + Phosphate [cytosol]

40. L leucine reversible transport via proton symport
   H+ [extracellular space] + L-Leucine [extracellular space] <=> H+ [cytosol] + L-Leucine [cytosol]
   Genes: SA_RS07035 or SA_RS01075

41. L-lysine transport via ABC system, EC 3.6.3.21
   ATP [cytosol] + H2O [cytosol] + L-Lysine [extracellular space] => ADP [cytosol] + H+ [cytosol] + L-Lysine [cytosol] + Phosphate [cytosol]
   Genes: SA_RS06640 or SA_RS08475

42. L lysine reversible transport via proton symport
   H+ [extracellular space] + L-Lysine [extracellular space] <=> H+ [cytosol] + L-Lysine [cytosol]
   Genes: SA_RS06640 or SA_RS08475

43. L lactate reversible transport via proton symport
   H+ [extracellular space] + L-Lactate [extracellular space] <=> H+ [cytosol] + L-Lactate [cytosol]
   Genes: SA_RS12380 or SA_RS00685

44. Maltose transport via ABC system, EC 3.6.3.19
   ATP [cytosol] + H2O [cytosol] + Maltose [extracellular space] => ADP [cytosol] + H+ [cytosol] + Maltose [cytosol] + Phosphate [cytosol]
   Genes: SA_RS01215 and SA_RS01230 and SA_RS01225 and SA_RS01220

45. L-methionine transport via ABC system
   ATP [cytosol] + H2O [cytosol] + L-Methionine [extracellular space] => ADP [cytosol] + H+ [cytosol] + L-Methionine [cytosol] + Phosphate [cytosol]

46. Magnesium transport via ABC system, EC 3.6.3.2
   ATP [cytosol] + H2O [cytosol] + Magnesium [extracellular space] => ADP [cytosol] + H+ [cytosol] + Magnesium [cytosol] + Phosphate [cytosol]
   Genes: SA_RS12440

47. Manganese transport via ABC system, EC 3.6.3.35
   ATP [cytosol] + H2O [cytosol] + Mn2+ [extracellular space] => ADP [cytosol] + H+ [cytosol] + Mn2+ [cytosol] + Phosphate [cytosol]
   Genes: (SA_RS07835 and SA_RS07830) or SA_RS12580 or (SA_RS03385 and SA_RS03380 and SA_RS03390)

48. Manganese transport in via proton symport
   H+ [extracellular space] + Mn2+ [extracellular space] => H+ [cytosol] + Mn2+ [cytosol]
   Genes: SA_RS05410

49. Molybdate transport via ABC system, EC 3.6.3.29
   ATP [cytosol] + H2O [cytosol] + Molybdate [extracellular space] => ADP [cytosol] + H+ [cytosol] + Molybdate [cytosol] + Phosphate [cytosol]
   Genes: SA_RS11925 and SA_RS11920 and SA_RS11915

50. Nicotinic acid transport
   Nicotinate [extracellular space] => Nicotinate [cytosol]

51. Sodium proton antiporter  HNA is 11
   H+ [extracellular space] + Sodium [cytosol] => H+ [cytosol] + Sodium [extracellular space]
   Genes: (SA_RS03355 or SA_RS04610) and (SA_RS04625 or SA_RS03340) and (SA_RS03350 or SA_RS04615) and (SA_RS03365 or SA_RS04600) and (SA_RS03345 or SA_RS04620) and SA_RS04630 and (SA_RS04605 or SA_RS03360)

52. Sodium proton antiporter  HNA is 11
   H+ [extracellular space] + Sodium [cytosol] <=> H+ [cytosol] + Sodium [extracellular space]
   Genes: SA_RS12170 or SA_RS12035

53. Sodium proton antiporter (H:NA is 1.5)
   3 H+ [extracellular space] + 2 Sodium [cytosol] => 3 H+ [cytosol] + 2 Sodium [extracellular space]
   Genes: SA_RS03370 or SA_RS12785 or SA_RS04585

54. Sodium proton antiporter (H:NA is 2)
   2 H+ [extracellular space] + Sodium [cytosol] => 2 H+ [cytosol] + Sodium [extracellular space]
   Genes: SA_RS03370 or SA_RS12785 or SA_RS04585

55. Nicotinamide acid uptake
   Nicotinamide [extracellular space] => Nicotinamide [cytosol]

56. Nickel transport via ABC system, EC 3.6.3.24
   ATP [cytosol] + H2O [cytosol] + Nickel [extracellular space] => ADP [cytosol] + H+ [cytosol] + Nickel [cytosol] + Phosphate [cytosol]
   Genes: (SA_RS01345 and SA_RS01340 and SA_RS01335) or SA_RS14235

57. Nitrate transport in via nitrite antiport
   Nitrite [cytosol] + Nitrate [extracellular space] => Nitrite [extracellular space] + Nitrate [cytosol]
   Genes: SA_RS12490

58. O2 transport  diffusion
   O2 [extracellular space] => O2 [cytosol]

59. L phenylalanine reversible transport via proton symport
   H+ [extracellular space] + L-Phenylalanine [extracellular space] <=> H+ [cytosol] + L-Phenylalanine [cytosol]

60. Phosphate transport via ABC system, EC 3.6.3.27
   ATP [cytosol] + H2O [cytosol] + Phosphate [extracellular space] => ADP [cytosol] + H+ [cytosol] + 2 Phosphate [cytosol]
   Genes: SA_RS06925 and SA_RS06920 and SA_RS06930 and SA_RS06935

61. Phosphate transport in/out via three Na+ symporter
   3 Sodium [extracellular space] + Phosphate [extracellular space] <=> 3 Sodium [cytosol] + Phosphate [cytosol]
   Genes: SA_RS00660

62. L-proline transport via ABC system
   ATP [cytosol] + H2O [cytosol] + L-Proline [extracellular space] => ADP [cytosol] + H+ [cytosol] + Phosphate [cytosol] + L-Proline [cytosol]
   Genes: (SA_RS12840 and SA_RS12845 and SA_RS12835 and SA_RS12830) or (SA_RS03860 and SA_RS03855)

63. Na+/Proline-L symporter
   Sodium [extracellular space] + L-Proline [extracellular space] => Sodium [cytosol] + L-Proline [cytosol]
   Genes: SA_RS09865

64. D-ribose transport via ABC system, EC 3.6.3.17
   ATP [cytosol] + H2O [cytosol] + D-Ribose [extracellular space] => ADP [cytosol] + H+ [cytosol] + Phosphate [cytosol] + D-Ribose [cytosol]
   Genes: SA_RS01530 and SA_RS01525

65. Salicin transport via PEP:Pyr PTS
   Phosphoenolpyruvate [cytosol] + Salicin [extracellular space] => Pyruvate [cytosol] + Salicin 6-phosphate [cytosol]
   Genes: SA_RS01495

66. L-serine transport via ABC system
   ATP [cytosol] + H2O [cytosol] + L-Serine [extracellular space] => ADP [cytosol] + H+ [cytosol] + Phosphate [cytosol] + L-Serine [cytosol]
   Genes: SA_RS12780 and SA2227 and SA_RS08555

67. Spermidine transport via ABC system, EC 3.6.3.31
   ATP [cytosol] + H2O [cytosol] + Spermidine [extracellular space] => ADP [cytosol] + H+ [cytosol] + Phosphate [cytosol] + Spermidine [cytosol]
   Genes: SA_RS05390 and SA_RS05395 and SA_RS05385 and SA_RS05380

68. Sucrose transport via PEP:Pyr PTS
   Phosphoenolpyruvate [cytosol] + Sucrose [extracellular space] => Pyruvate [cytosol] + Sucrose 6-phosphate [cytosol]
   Genes: SA_RS12445

69. Thymidine transport in via proton symport
   H+ [extracellular space] + Thymidine [extracellular space] => H+ [cytosol] + Thymidine [cytosol]

70. Thymidine transport in via sodium symport
   Sodium [extracellular space] + Thymidine [extracellular space] => Sodium [cytosol] + Thymidine [cytosol]
   Genes: SA_RS03445 or SA_RS01745 or SA_RS02820

71. Thiamine transport via ABC system
   ATP [cytosol] + H2O [cytosol] + Thiamin [extracellular space] => ADP [cytosol] + H+ [cytosol] + Phosphate [cytosol] + Thiamin [cytosol]

72. L threonine reversible transport via proton symport
   H+ [extracellular space] + L-Threonine [extracellular space] => H+ [cytosol] + L-Threonine [cytosol]

73. Trehalose transport via PEP:Pyr PTS, EC 2.7.1.69
   Phosphoenolpyruvate [cytosol] + Trehalose [extracellular space] => Pyruvate [cytosol] + Alpha,alpha'-Trehalose 6-phosphate [cytosol]
   Genes: SA_RS02460

74. L tryptophan reversible transport via proton symport
   H+ [extracellular space] + L-Tryptophan [extracellular space] <=> H+ [cytosol] + L-Tryptophan [cytosol]

75. L tyrosine reversible transport via proton symport
   H+ [extracellular space] + L-Tyrosine [extracellular space] <=> H+ [cytosol] + L-Tyrosine [cytosol]

76. Uracil transport in via proton symport
   H+ [extracellular space] + Uracil [extracellular space] => H+ [cytosol] + Uracil [cytosol]
   Genes: SA_RS05925

77. Urea transport via facilitate diffusion
   Urea [extracellular space] <=> Urea [cytosol]
   Genes: SA_RS06440 or SA_RS11960

78. Uridine transport in via sodium symport
   Sodium [extracellular space] + Uridine [extracellular space] => Sodium [cytosol] + Uridine [cytosol]
   Genes: SA_RS03445 or SA_RS01745 or SA_RS02820

79. L-valine transport via ABC system
   ATP [cytosol] + H2O [cytosol] + L-Valine [extracellular space] => ADP [cytosol] + H+ [cytosol] + Phosphate [cytosol] + L-Valine [cytosol]

80. L valine reversible transport via proton symport
   H+ [extracellular space] + L-Valine [extracellular space] <=> H+ [cytosol] + L-Valine [cytosol]
   Genes: SA_RS07035 or SA_RS01075

81. Xanthine reversible transport
   Xanthine [extracellular space] <=> Xanthine [cytosol]
   Genes: SA_RS02140

82. Xanthine transport in via proton symport
   H+ [extracellular space] + Xanthine [extracellular space] => H+ [cytosol] + Xanthine [cytosol]
   Genes: SA_RS02140

83. Zinc transport via ABC system, EC 3.6.3.5
   ATP [cytosol] + H2O [cytosol] + Zinc [extracellular space] => ADP [cytosol] + H+ [cytosol] + Phosphate [cytosol] + Zinc [cytosol]
   Genes: (SA_RS07835 and SA_RS07830) or SA_RS12580 or (SA_RS03385 and SA_RS03380 and SA_RS03390)

84. Potassium ABC transporter, EC 3.6.3.10, 3.6.3.12
   ATP [cytosol] + H2O [cytosol] + Potassium [extracellular space] => ADP [cytosol] + H+ [cytosol] + Potassium [cytosol] + Phosphate [cytosol]
   Genes: (SA_RS10810 or SA0071) and (SA_RS00490 or SA_RS10820) and (SA_RS00495 or SA_RS10815)

85. Potassium reversible transport  via proton symport
   H+ [extracellular space] + Potassium [extracellular space] <=> H+ [cytosol] + Potassium [cytosol]
   Genes: SA_RS05320

86. Ammonium transport out via K+ antiport
   Potassium [cytosol] + Ammonium [extracellular space] => Potassium [extracellular space] + Ammonium [cytosol]
   Genes: SA_RS10610